Transport, extracellular in Prevotella melaninogenica ATCC 25845
Subsystem of AGORA 1.03 Prevotella melaninogenica ATCC 25845, a genome-scale metabolic model of Prevotella melaninogenica ATCC 25845. It holds 109 reactions and 28 genes.

- meso-2,6-Diaminoheptanedioate [extracellular space] + H+ [extracellular space] <-> meso-2,6-Diaminoheptanedioate [cytosol] + H+ [cytosol]. meso-2,6-Diaminoheptanedioate transport via proton symport, reversible, no gene assigned.
- 2-Demethylmenaquinone 8 [extracellular space] + ATP [cytosol] + H2O [cytosol] -> 2-Demethylmenaquinone 8 [cytosol] + ADP [cytosol] + H+ [cytosol] + phosphate [cytosol]. 2-Demethylmenaquinone 8 uptake via ABC transporter, no gene assigned.
- 2-Oxobutanoate [extracellular space] + H+ [extracellular space] <-> 2-Oxobutanoate [cytosol] + H+ [cytosol]. 2-Oxobutanoate transport via proton symport, reversible, no gene assigned.
- 4-Aminobenzoate [extracellular space] + H+ [extracellular space] -> 4-Aminobenzoate [cytosol] + H+ [cytosol]. 4-aminobenzoic acid transport via proton symport, no gene assigned.
- acetaldehyde [extracellular space] <-> acetaldehyde [cytosol]. Acetaldehyde Reversible Transport, no gene assigned.
- acetate [extracellular space] + H+ [extracellular space] <-> acetate [cytosol] + H+ [cytosol]. Acetate Reversible Transport via Proton Symport, no gene assigned.
- Adenine [extracellular space] + H+ [extracellular space] <-> Adenine [cytosol] + H+ [cytosol]. adenine transport in via proton symport, reversible, no gene assigned.
- Adenosine [extracellular space] + H+ [extracellular space] <-> Adenosine [cytosol] + H+ [cytosol]. Adenosine Transport Cnt3, encoded by g.2241.peg.482.
- Adenosylcobalamin [extracellular space] + ATP [cytosol] + H2O [cytosol] -> Adenosylcobalamin [cytosol] + ADP [cytosol] + H+ [cytosol] + phosphate [cytosol]. Adenosylcobalamin transport via ABC system, encoded by g.2241.peg.334 and unknown gene and g.2241.peg.692.
- L-alanine [extracellular space] + H+ [extracellular space] <-> L-alanine [cytosol] + H+ [cytosol]. L-Alanine Reversible Transport via Proton Symport, no gene assigned.
- L-argininium(1+) [extracellular space] + H+ [extracellular space] -> L-argininium(1+) [cytosol] + H+ [cytosol]. L arginine transport in via proton symport, encoded by unknown gene.
- L-aspartate(1-) [extracellular space] + H+ [extracellular space] <-> L-aspartate(1-) [cytosol] + H+ [cytosol]. L-aspartate reversible transport via proton symport, no gene assigned.
- calcium(2+) [extracellular space] + H+ [cytosol] -> calcium(2+) [cytosol] + H+ [extracellular space]. Calcium transport via proton antiport, irreversible, encoded by unknown gene.
- ATP [cytosol] + Cob(I)alamin [extracellular space] + H2O [cytosol] -> ADP [cytosol] + Cob(I)alamin [cytosol] + H+ [cytosol] + phosphate [cytosol]. Cob(1)alamin transport via ABC system (EC 3.6.3.33), encoded by g.2241.peg.692 and unknown gene and g.2241.peg.334 and unknown gene.
- ATP [cytosol] + Cob(II)alamin [extracellular space] + H2O [cytosol] -> ADP [cytosol] + Cob(II)alamin [cytosol] + H+ [cytosol] + phosphate [cytosol]. Cob(II)alamin transport via ABC system, encoded by g.2241.peg.334 and unknown gene and g.2241.peg.692.
- ATP [cytosol] + Cadmium [cytosol] + H2O [cytosol] -> ADP [cytosol] + Cadmium [extracellular space] + H+ [cytosol] + phosphate [cytosol]. cadmium transport out via ABC system (EC 3.6.3.3, 3.6.3.46), encoded by g.2241.peg.1363 or g.2241.peg.794.
- Cadmium [cytosol] + H+ [extracellular space] + potassium [extracellular space] <-> Cadmium [extracellular space] + H+ [cytosol] + potassium [cytosol]. cadmium transport out via antiport, reversible, encoded by g.2241.peg.746.
- potassium [extracellular space] <-> potassium [cytosol]. potassium transport via uniport reversible (facilitated diffusion), encoded by g.2241.peg.1064 or g.2241.peg.1737 or g.2241.peg.1761.
- H+ [extracellular space] + potassium [cytosol] -> H+ [cytosol] + potassium [extracellular space]. potassium proton antiporter irreversible, encoded by g.2241.peg.136 or g.2241.peg.163.
- H+ [extracellular space] + potassium [extracellular space] + Zinc [cytosol] <-> H+ [cytosol] + potassium [cytosol] + Zinc [extracellular space]. Zinc transport out via antiport, encoded by g.2241.peg.746.
- L-cysteinylglycine [extracellular space] + 2 H+ [extracellular space] -> L-cysteinylglycine [cytosol] + 2 H+ [cytosol]. Cys-Gly Transport in via Proton Symport, no gene assigned.
- ATP [cytosol] + N,N-diacetylchitobiose [extracellular space] + H2O [cytosol] -> ADP [cytosol] + N,N-diacetylchitobiose [cytosol] + H+ [cytosol] + phosphate [cytosol]. Chitobiose transport via ABC system, no gene assigned.
- CO2 [extracellular space] <-> CO2 [cytosol]. CO2 Transporter via Diffusion, encoded by unknown gene.
- Co2+ [cytosol] <-> Co2+ [extracellular space]. cobalt transport in/out via permease (no H+), encoded by unknown gene.
- chromate [cytosol] + H+ [extracellular space] <-> chromate [extracellular space] + H+ [cytosol]. chromate transport out via proton antiport, encoded by g.2241.peg.1069 or g.2241.peg.1583.
- cytosine [extracellular space] + H+ [extracellular space] -> cytosine [cytosol] + H+ [cytosol]. cytosine transport in via proton symport, no gene assigned.
- Cytidine [extracellular space] + H+ [extracellular space] <-> Cytidine [cytosol] + H+ [cytosol]. Cytidine Transport in via Proton Symport, Reversible, encoded by g.2241.peg.482.
- 2-deoxyadenosine [extracellular space] + H+ [extracellular space] <-> 2-deoxyadenosine [cytosol] + H+ [cytosol]. deoxyadenosine transport in via proton symport reversible, encoded by g.2241.peg.482 and unknown gene.
- Deoxycytidine [extracellular space] + H+ [extracellular space] <-> Deoxycytidine [cytosol] + H+ [cytosol]. deoxycytidine transport in via proton symport reversible, encoded by g.2241.peg.482.
- Deoxyguanosine [extracellular space] + H+ [extracellular space] -> Deoxyguanosine [cytosol] + H+ [cytosol]. deoxyguanosine transport in via proton symport, encoded by g.2241.peg.482.
- Deoxyinosine [extracellular space] + H+ [extracellular space] -> Deoxyinosine [cytosol] + H+ [cytosol]. deoxyinosine transport in via proton symport, encoded by g.2241.peg.482.
- Deoxyuridine [extracellular space] + H+ [extracellular space] -> Deoxyuridine [cytosol] + H+ [cytosol]. deoxyuridine transport in via proton symport, encoded by g.2241.peg.482.
- H+ [extracellular space] + (R)-lactate [extracellular space] <-> H+ [cytosol] + (R)-lactate [cytosol]. D-Lactate Transport via Proton Symport, no gene assigned.
- ATP [cytosol] + Fe2+ [extracellular space] + H2O [cytosol] -> ADP [cytosol] + Fe2+ [cytosol] + H+ [cytosol] + phosphate [cytosol]. iron (II) transport via ABC system, encoded by g.2241.peg.1075.
- 2 Fe2+ + H+ + NAD+ <-> 2 Fe3+ + NADH in the cytosol. Fe2 NAD oxidoreductase, encoded by g.2241.peg.145.
- ATP [cytosol] + Fe3+ [extracellular space] + H2O [cytosol] -> ADP [cytosol] + Fe3+ [cytosol] + H+ [cytosol] + phosphate [cytosol]. iron (III) transport via ABC system (EC 3.6.3.30), encoded by unknown gene.
- Formate [extracellular space] + H+ [extracellular space] <-> Formate [cytosol] + H+ [cytosol]. formate transport in via proton symport, no gene assigned.
- D-Fructose [extracellular space] + H+ [extracellular space] <-> D-Fructose [cytosol] + H+ [cytosol]. D-fructose transport in via proton symport reversible, no gene assigned.
- glycolaldehyde [extracellular space] <-> glycolaldehyde [cytosol]. Glycoaldehydye reversible transport, no gene assigned.
- ATP [cytosol] + D-glucose [extracellular space] + H2O [cytosol] -> ADP [cytosol] + D-glucose [cytosol] + H+ [cytosol] + phosphate [cytosol]. D-glucose transport via ABC system (EC 3.6.3.17), no gene assigned.
- L-glutamine [extracellular space] + H+ [extracellular space] <-> L-glutamine [cytosol] + H+ [cytosol]. L-glutamine reversible transport via proton symport, no gene assigned.
- Glycerol [cytosol] <-> Glycerol [extracellular space]. Glycerol Transport via Channel, no gene assigned.
- Glycine [extracellular space] + Sodium [extracellular space] <-> Glycine [cytosol] + Sodium [cytosol]. glycine reversible transport via sodium symport, encoded by g.2241.peg.2174.
- Guanosine [extracellular space] + H+ [extracellular space] <-> Guanosine [cytosol] + H+ [cytosol]. Guanosine Transport in via Proton Symport Reversible, encoded by g.2241.peg.482.
- Oxidized glutathione [extracellular space] -> Oxidized glutathione [cytosol]. oxidized glutathione irreversible uniport, encoded by unknown gene.
- Guanine [extracellular space] <-> Guanine [cytosol]. Transport of Guanine, no gene assigned.
- Guanine [extracellular space] + H+ [extracellular space] -> Guanine [cytosol] + H+ [cytosol]. guanine transport in via proton symport, no gene assigned.
- H2O [extracellular space] <-> H2O [cytosol]. H2O Transport via Diffusion, encoded by unknown gene.
- Hydrogen sulfide [extracellular space] <-> Hydrogen sulfide [cytosol]. h2s transport (diffusion), no gene assigned.
- ATP [cytosol] + H2O [cytosol] + Protoheme [extracellular space] -> ADP [cytosol] + H+ [cytosol] + Protoheme [cytosol] + phosphate [cytosol]. Heme transport via ABC system (EC 3.6.3.41), encoded by unknown gene.
- ATP [cytosol] + H2O [cytosol] + Hg2+ [cytosol] -> ADP [cytosol] + H+ [cytosol] + Hg2+ [extracellular space] + phosphate [cytosol]. Mercury (Hg+2) ABC transporter, encoded by g.2241.peg.794 or g.2241.peg.1363.
- H+ [extracellular space] + L-histidine [extracellular space] <-> H+ [cytosol] + L-histidine [cytosol]. L-histidine reversible transport via proton symport, encoded by unknown gene.
- Hypoxanthine [extracellular space] -> Hypoxanthine [cytosol]. Hypoxanthine transport irreversible, encoded by g.2241.peg.1436.
- H+ [extracellular space] + L-isoleucine [extracellular space] <-> H+ [cytosol] + L-isoleucine [cytosol]. L-isoleucine reversible transport via proton symport, encoded by unknown gene.
- H+ [extracellular space] + Inosine [extracellular space] <-> H+ [cytosol] + Inosine [cytosol]. Inosine Transport in via Proton Symport, Reversible, encoded by g.2241.peg.482.
- ATP [cytosol] + H2O [cytosol] + Chicory inulin, 30 monosaccharide units (29 fru, 1 glc) on average [extracellular space] -> ADP [cytosol] + H+ [cytosol] + Chicory inulin, 30 monosaccharide units (29 fru, 1 glc) on average [cytosol] + phosphate [cytosol]. Inulin import through ABC transport system, no gene assigned.
- H+ [extracellular space] + Isobutyrate, 2-Methylpropanoate [extracellular space] <-> H+ [cytosol] + Isobutyrate, 2-Methylpropanoate [cytosol]. Isobutyrate transport via proton symport, no gene assigned.
- H+ [extracellular space] + Isocaproate [extracellular space] <-> H+ [cytosol] + Isocaproate [cytosol]. Isocaproate transport via proton symport, no gene assigned.
- H+ [extracellular space] + Isovalerate, 3-Methylbutanoate [extracellular space] <-> H+ [cytosol] + Isovalerate, 3-Methylbutanoate [cytosol]. Isovalerate transport via proton symport, no gene assigned.
- ATP [cytosol] + H2O [cytosol] + Lactose [extracellular space] -> ADP [cytosol] + H+ [cytosol] + Lactose [cytosol] + phosphate [cytosol]. lactose transport via ABC system (import), no gene assigned.
- H+ [extracellular space] + L-leucine [extracellular space] <-> H+ [cytosol] + L-leucine [cytosol]. L-leucine reversible transport via proton symport, no gene assigned.
- H+ [extracellular space] + L-lysinium(1+) [cytosol] <-> H+ [cytosol] + L-lysinium(1+) [extracellular space]. L-lysine transport out via proton antiport reversible, encoded by g.2241.peg.2304.
- ATP [cytosol] + H2O [cytosol] + Maltose [extracellular space] -> ADP [cytosol] + H+ [cytosol] + Maltose [cytosol] + phosphate [cytosol]. maltose transport via ABC system (EC 3.6.3.19), no gene assigned.
- ATP [cytosol] + H2O [cytosol] + D-Mannose [extracellular space] -> ADP [cytosol] + H+ [cytosol] + D-Mannose [cytosol] + phosphate [cytosol]. mannose transport via ABC transporter, no gene assigned.
- L-Methionine Sulfoxide + Reduced thioredoxin <-> H2O + L-methionine + Oxidized thioredoxin in the cytosol. L-methionine-S-oxide reductase, reversible, encoded by g.2241.peg.523.
- H+ [extracellular space] + L-methionine [extracellular space] <-> H+ [cytosol] + L-methionine [cytosol]. L-methionine reversible transport via proton symport, no gene assigned.
- ATP [cytosol] + H2O [cytosol] + magnesium [extracellular space] -> ADP [cytosol] + H+ [cytosol] + magnesium [cytosol] + phosphate [cytosol]. magnesium transport via ABC system (EC 3.6.3.2), encoded by unknown gene.
- Menaquinone 8 [cytosol] <-> Menaquinone 8 [extracellular space]. Menaquinone Secretion/ Uptake (Menaquinone 8), no gene assigned.
- H+ [extracellular space] + Mn2+ [extracellular space] -> H+ [cytosol] + Mn2+ [cytosol]. manganese transport in via proton symport, encoded by g.2241.peg.497.
- H+ [cytosol] + Nicotinate [cytosol] <-> H+ [extracellular space] + Nicotinate [extracellular space]. Nicotinic acid transport by proton symport reversible, no gene assigned.
- H+ [extracellular space] + Sodium [cytosol] <-> H+ [cytosol] + Sodium [extracellular space]. Sodium Proton Antiporter (H:Na Is 1:1), encoded by (g.2241.peg.1704 or g.2241.peg.2332) or (g.2241.peg.330 or g.2241.peg.561) or ((g.2241.peg.561 or g.2241.peg.330) and unknown gene).
- Ammonium [extracellular space] <-> Ammonium [cytosol]. Transport of Ammonium ion, no gene assigned.
- O2 [extracellular space] <-> O2 [cytosol]. O2 Transport (Diffusion), encoded by unknown gene.
- H+ [extracellular space] + octadecanoate (n-C18:0) [extracellular space] -> H+ [cytosol] + octadecanoate (n-C18:0) [cytosol]. Octadecanoate transport via proton symport, encoded by unknown gene.
- octadecenoate (n-C18:1) [extracellular space] <-> octadecenoate (n-C18:1) [cytosol]. Fatty Acid Transport via Diffusion, no gene assigned.
- H+ [extracellular space] + Ornithine [extracellular space] <-> H+ [cytosol] + Ornithine [cytosol]. orntithine reversible transport in via proton symport, no gene assigned.
- ATP [cytosol] + H2O [cytosol] + Lead [cytosol] -> ADP [cytosol] + H+ [cytosol] + Lead [extracellular space] + phosphate [cytosol]. Lead (Pb+2) ABC transporter, encoded by g.2241.peg.1363 or g.2241.peg.794.
- H+ [extracellular space] + L-phenylalanine [extracellular space] <-> H+ [cytosol] + L-phenylalanine [cytosol]. L-phenylalanine reversible transport via proton symport, encoded by unknown gene.
- ATP [cytosol] + H2O [cytosol] + phosphate [extracellular space] -> ADP [cytosol] + H+ [cytosol] + 2 phosphate [cytosol]. phosphate transport via ABC system (EC 3.6.3.27), no gene assigned.
- 3 Sodium [extracellular space] + phosphate [extracellular space] -> 3 Sodium [cytosol] + phosphate [cytosol]. PIt7ir, encoded by g.2241.peg.441.
- ATP [cytosol] + H2O [cytosol] + (R)-Pantothenate [extracellular space] -> ADP [cytosol] + H+ [cytosol] + phosphate [cytosol] + (R)-Pantothenate [cytosol]. Pantothenate transport via ECF transporter, no gene assigned.
- propionate [cytosol] -> propionate [extracellular space]. propionate transporter, irreversible, no gene assigned.
- L-proline [extracellular space] <-> L-proline [cytosol]. Transport of Proline via Pat4, encoded by unknown gene.
- Putrescine [cytosol] -> Putrescine [extracellular space]. putrescine excretion (cytosol to extracellular), no gene assigned.
- ATP [cytosol] + H2O [cytosol] + Pyridoxamine [extracellular space] -> ADP [cytosol] + H+ [cytosol] + phosphate [cytosol] + Pyridoxamine [cytosol]. Pyridoxamine transport via ECF transporter, no gene assigned.
- ATP [cytosol] + H2O [cytosol] + Pyridoxine [extracellular space] -> ADP [cytosol] + H+ [cytosol] + phosphate [cytosol] + Pyridoxine [cytosol]. Pyridoxine transport via ECF transporter, no gene assigned.
- ATP [cytosol] + H2O [cytosol] + Pyridoxal [extracellular space] -> ADP [cytosol] + H+ [cytosol] + phosphate [cytosol] + Pyridoxal [cytosol]. Pyridoxal transport via ECF transporter, no gene assigned.
- ATP [cytosol] + H2O [cytosol] + Ubiquinone-8 [extracellular space] -> ADP [cytosol] + H+ [cytosol] + phosphate [cytosol] + Ubiquinone-8 [cytosol]. Ubiquinone-8 uptake via ABC transporter, no gene assigned.
- ATP [cytosol] + H2O [cytosol] + Raffinose [extracellular space] -> ADP [cytosol] + H+ [cytosol] + phosphate [cytosol] + Raffinose [cytosol]. raffinose transport via ABC system (import), no gene assigned.
- H+ [extracellular space] + L-serine [extracellular space] <-> H+ [cytosol] + L-serine [cytosol]. L-serine reversible transport via proton symport, no gene assigned.
- ATP [cytosol] + H2O [cytosol] + Siroheme [extracellular space] -> ADP [cytosol] + H+ [cytosol] + phosphate [cytosol] + Siroheme [cytosol]. Siroheme transport via ABC system, no gene assigned.
- H+ [extracellular space] + sulfate [extracellular space] <-> H+ [cytosol] + sulfate [cytosol]. sulfate transport in via proton symport, encoded by unknown gene.
- ATP [cytosol] + H2O [cytosol] + Spermidine [extracellular space] -> ADP [cytosol] + H+ [cytosol] + phosphate [cytosol] + Spermidine [cytosol]. spermidine transport via ABC system (EC 3.6.3.31), encoded by unknown gene.
- H+ [extracellular space] + Succinate [extracellular space] <-> H+ [cytosol] + Succinate [cytosol]. succinate transport via proton symport, no gene assigned.
- H+ [extracellular space] + Sucrose [extracellular space] -> H+ [cytosol] + Sucrose [cytosol]. sucrose transport in via proton symport, no gene assigned.
- H+ [extracellular space] + Thymidine [extracellular space] <-> H+ [cytosol] + Thymidine [cytosol]. Thymidine Transport in via Proton Symport Reversible, encoded by g.2241.peg.482.
- H+ [cytosol] + Thiamin [extracellular space] <-> H+ [extracellular space] + Thiamin [cytosol]. Thiamine Transport in via Proton Antiport, encoded by unknown gene.
- H+ [extracellular space] + L-threonine [extracellular space] <-> H+ [cytosol] + L-threonine [cytosol]. L-threonine reversible transport via proton symport, no gene assigned.
- H+ [extracellular space] + L-tryptophan [extracellular space] <-> H+ [cytosol] + L-tryptophan [cytosol]. L-tryptophan reversible transport via proton symport, encoded by unknown gene.
- ATP [cytosol] + H2O [cytosol] + thiosulfate(2-) [extracellular space] -> ADP [cytosol] + H+ [cytosol] + phosphate [cytosol] + thiosulfate(2-) [cytosol]. thiosulfate transport via ABC system (EC 3.6.3.25), encoded by unknown gene.
- H+ [extracellular space] + tetradecanoate (n-C14:0) [extracellular space] -> H+ [cytosol] + tetradecanoate (n-C14:0) [cytosol]. Tetradecanoate transport via proton symport, encoded by unknown gene.
- H+ [extracellular space] + L-tyrosine [extracellular space] <-> H+ [cytosol] + L-tyrosine [cytosol]. L-tyrosine reversible transport via proton symport, encoded by unknown gene.
- H+ [extracellular space] + uracil [extracellular space] -> H+ [cytosol] + uracil [cytosol]. uracil transport in via proton symport, encoded by g.2241.peg.209.
- H+ [extracellular space] + Uridine [extracellular space] <-> H+ [cytosol] + Uridine [cytosol]. Uridine Transport in via Proton Symport Reversible, encoded by g.2241.peg.482.
- H+ [extracellular space] + L-valine [extracellular space] <-> H+ [cytosol] + L-valine [cytosol]. L-valine reversible transport via proton symport, encoded by unknown gene.
- H+ [extracellular space] + Xanthine [extracellular space] -> H+ [cytosol] + Xanthine [cytosol]. xanthine transport in via proton symport, encoded by g.2241.peg.1103.
- Chloride [extracellular space] <-> Chloride [cytosol]. Major Facilitator(MFS) TCDB:2.A.1.14.6, encoded by g.2241.peg.2085.
- ATP [cytosol] + Cu2+ [extracellular space] + H2O [cytosol] -> ADP [cytosol] + Cu2+ [cytosol] + H+ [cytosol] + phosphate [cytosol]. Copper transport via ABC system (EC 3.6.3.4), encoded by g.2241.peg.794 or g.2241.peg.1363.
- ATP [cytosol] + Cu2+ [cytosol] + H2O [cytosol] -> ADP [cytosol] + Cu2+ [extracellular space] + H+ [cytosol] + phosphate [cytosol]. Copper export via ATPase (EC 3.6.3, 3.6.3.4), encoded by g.2241.peg.1363 or g.2241.peg.794.